Organism: Bacteroides xylanisolvens XB1A
Category: Metabolite Pathway / Metabolic
Propagated by homology from SMP0653487

Summary
The metabolism of 1-Acyl-sn-glycero-3-phosphoethanolamine compounds represents a tightly coordinated sequence of biosynthetic and degradative processes that connect lipid metabolism with central carbon pathways such as glycolysis. The pathway typically begins with the formation of glycerol 3-phosphate, generated through the NADPH-dependent reduction of dihydroxyacetone phosphate (DHAP) by glycerol-3-phosphate dehydrogenase, linking the lipid pathway to glycolytic intermediates. This glycerol 3-phosphate then serves as a foundational scaffold for phospholipid biosynthesis. In the first acylation step, glycerol-3-phosphate acyltransferase transfers an acyl group from a corresponding acyl-CoA (such as lauroyl-, myristoyl-, or palmitoyl-CoA) to the sn-1 position, producing a lysophosphatidic acid (LysoPA) species. A second acyl chain, typically unsaturated, is added at the sn-2 position by 1-acylglycerol-3-phosphate O-acyltransferase, forming a fully acylated phosphatidic acid (PA). This PA is then activated by CDP-diglyceride synthetase using cytidine triphosphate (CTP) to yield CDP-diacylglycerol (CDP-DG), a key intermediate in the biosynthesis of phospholipids. Through the action of phosphatidylserine synthase, L-serine is incorporated to form phosphatidylserine (PS), which is subsequently decarboxylated by phosphatidylserine decarboxylase to produce phosphatidylethanolamine (PE). This PE can then undergo N-acylation of its ethanolamine headgroup, catalyzed by phospholipase A1, which transfers an additional acyl group (often saturated) from an acyl-CoA to form 1-Acyl-sn-glycero-3-phosphoethanolamine (N-acyl-PE). At this point, the N-acyl-PE molecule may function as a membrane-associated signaling or structural lipid. However, it can also be routed back into central metabolism. Glycerophosphoryl diester phosphodiesterase hydrolyzes the compound to yield 1-acyl-sn-glycerol 3-phosphate, ethanolamine, and a proton. The liberated ethanolamine is further catabolized by ethanolamine ammonia-lyase, which converts it into acetaldehyde and ammonia. Acetaldehyde is then oxidized by acetaldehyde dehydrogenase in the presence of NAD⁺ and Coenzyme A to form acetyl-CoA, a core metabolic intermediate that feeds directly into the TCA cycle or glycolysis via the acetyl-CoA.

Pathway: 1-Acyl-sn-glycero-3-phosphoethanolamine (N-C16:0) metabolism (SMP0679221)